One subsystem of NT5001 (franciscozorrilla/melanie_screen_GEMs), a genome-scale metabolic model of an organism or community that the file does not name: 10 reactions and 12 genes.
The model file names no subsystems; reactions are grouped by the subsystem or pathway that their identifiers have in BiGG, VMH, KEGG or MetaCyc, so a group may be only a fragment of its pathway.

- NADP+ + D-Serine <-> 2-Aminomalonate semialdehyde + H+ + NADPH in the cytosol. D-serine dehydrogenase, encoded by NZ_AP025240_1_2478.
- NADP+ + L-Serine <-> 2-Aminomalonate semialdehyde + H+ + NADPH in the cytosol. L-serine dehydrogenase (EC 1.1.1.276), encoded by NZ_AP025240_1_2478.
- ATP + (R)-Glycerate -> D-Glycerate 2-phosphate + ADP + H+ in the cytosol. Glycerate kinase (EC 2.7.1.31), encoded by NZ_AP025240_1_1638.
- 3-Phospho-D-glycerate + NAD+ -> 3-Phosphohydroxypyruvate + H+ + NADH in the cytosol. Phosphoglycerate dehydrogenase (EC 1.1.1.95), encoded by NZ_AP025240_1_3316 or NZ_AP025240_1_85.
- 3-Phosphohydroxypyruvate + L-Glutamate -> 2-Oxoglutarate + O-Phospho-L-serine in the cytosol. Phosphoserine transaminase (EC 2.6.1.52), encoded by NZ_AP025240_1_3315.
- H2O + O-Phospho-L-serine -> Phosphate + L-Serine in the cytosol. Phosphoserine phosphatase (L-serine) (EC 3.1.3.3), encoded by NZ_AP025240_1_3259.
- L-Serine + 5,6,7,8-Tetrahydrofolate <-> Glycine + H2O + 5,10-Methylenetetrahydrofolate in the cytosol. Glycine hydroxymethyltransferase, reversible (EC 2.1.2.1), encoded by NZ_AP025240_1_3419.
- Acetyl-CoA + Glycine <-> L-2-Amino-3-oxobutanoate + CoA in the cytosol. Glycine C-acetyltransferase (EC 2.3.1.37), encoded by NZ_AP025240_1_1083 or NZ_AP025240_1_3267.
- L-Serine -> Ammonium + Pyruvate in the cytosol. L-serine deaminase (EC 4.3.1.19), encoded by NZ_AP025240_1_2085 or NZ_AP025240_1_2454 or NZ_AP025240_1_3860.
- D-Serine -> Ammonium + Pyruvate in the cytosol. D-serine deaminase (EC 4.3.1.18), encoded by NZ_AP025240_1_2454.

Genes: NZ_AP025240_1_2478, NZ_AP025240_1_3419, NZ_AP025240_1_1083, NZ_AP025240_1_3267, NZ_AP025240_1_1638, NZ_AP025240_1_3316, NZ_AP025240_1_85, NZ_AP025240_1_3315, NZ_AP025240_1_3259, NZ_AP025240_1_2454, NZ_AP025240_1_2085, NZ_AP025240_1_3860

Subsystem: Glycine and Serine Metabolism